One subsystem of Path2Models BMID000000142269, a genome-scale metabolic model of Serratia marcescens WW4: 15 reactions and 12 genes.
The model assigns no subsystems; reactions are grouped by the KEGG pathway of their KEGG reaction, so a group may be only a fragment of its pathway. Arrows are two-way because the pipeline did not curate directions.

reaction | equation | compartment | EC | gene rule | PMID
4-imidazolone-5-propanoate amidohydrolase | H(+) + H2O + 4-Imidazolone-5-propanoate ⇌ H(+) + N-formimidoyl-L-glutamate(1-) | intracellular | 3.5.2.7 | SMWW4_v1c20960 | -
N-Formimino-L-glutamate formiminohydrolase | H2O + N-formimidoyl-L-glutamate(1-) ⇌ formamide + L-glutamate | intracellular | 3.5.3.8 | SMWW4_v1c20950 | -
5-Amino-2-oxopentanoate:2-oxoglutarate aminotransferase | 3-(imidazol-4-yl)-2-oxopropyl phosphate(2-) + L-glutamate ⇌ L-histidinol phosphate(1-) + 2-oxoglutarate | intracellular | 2.6.1.9 | SMWW4_v1c15970 | -
L-Histidinol-phosphate phosphohydrolase | L-histidinol(1+) + phosphate ⇌ L-histidinol phosphate(1-) + H2O | intracellular | 3.1.3.15 | SMWW4_v1c15960 | -
R04558 | H(+) + D-erythro-1-(imidazol-4-yl)glycerol 3-phosphate(2-) + 5-amino-1-(5-phospho-D-ribosyl)imidazole-4-carboxamide(2-) + L-glutamate ⇌ 5-[(5-phospho-1-deoxy-D-ribulos-1-ylimino)methylamino]-1-(5-phospho-D-ribosyl)imidazole-4-carboxamide + L-glutamine zwitterion | intracellular | 2.4.2.-, 4.1.3.- | SMWW4_v1c15930 or SMWW4_v1c15950 | -
N-(5'-Phospho-D-ribosylformimino)-5-amino-1- (5''-phospho-D-ribosyl)-4-imidazolecarboxamide ketol-isomerase | 1-(5-phospho-D-ribosyl)-5-[(5-phospho-D-ribosylamino)methylideneamino]imidazole-4-carboxamide(4-) ⇌ 5-[(5-phospho-1-deoxy-D-ribulos-1-ylimino)methylamino]-1-(5-phospho-D-ribosyl)imidazole-4-carboxamide | intracellular | 5.3.1.16 | SMWW4_v1c15940 | -
5-Formiminotetrahydrofolate:L-glutamate N-formiminotransferase | L-glutamate + 5-formimidoyltetrahydrofolate(2-) ⇌ N-formimidoyl-L-glutamate(1-) + (6S)-5,6,7,8-tetrahydrofolate | intracellular | 2.1.2.5, 4.3.1.4 | SMWW4_v1c20950 | -
4,5-Dihydro-4-oxo-5-imidazolepropanoate hydro-lyase | H(+) + 4-Imidazolone-5-propanoate ⇌ H(+) + H2O + trans-urocanate | intracellular | 4.2.1.49 | SMWW4_v1c07880 | -
L-histidine ammonia-lyase (urocanate-forming) | NH4(+) + trans-urocanate ⇌ L-histidine zwitterion | intracellular | 4.3.1.3 | SMWW4_v1c07870 | -
L-histidinal:NAD+ oxidoreductase | H2O + L-histidinal + NAD(+) ⇌ 2 H(+) + NADH(2-) + L-histidine zwitterion | intracellular | 1.1.1.23 | SMWW4_v1c15980 | -
L-Histidinol:NAD+ oxidoreductase | H(+) + NADH(2-) + L-histidinal ⇌ L-histidinol(1+) + NAD(+) | intracellular | 1.1.1.23 | SMWW4_v1c15980 | -
1-(5-phospho-D-ribosyl)-ATP:diphosphate phospho-alpha-D-ribosyl-transferase | ATP + 5-phosphoribosyl diphosphate ⇌ diphosphate(3-) + 1-(5-phospho-D-ribosyl)-ATP | intracellular | 2.4.2.17 | SMWW4_v1c15990 | -
Phosphoribosyl-ATP pyrophosphohydrolase | H(+) + diphosphate(3-) + 1-(5-phosphoribosyl)-5'-AMP ⇌ 1-(5-phospho-D-ribosyl)-ATP + H2O | intracellular | 3.6.1.31 | SMWW4_v1c15920 | -
D-erythro-1-(Imidazol-4-yl)glycerol 3-phosphate hydro-lyase | 3-(imidazol-4-yl)-2-oxopropyl phosphate(2-) + H2O ⇌ D-erythro-1-(imidazol-4-yl)glycerol 3-phosphate(2-) | intracellular | 4.2.1.19 | SMWW4_v1c15960 | -
1-(5-phospho-D-ribosyl)-AMP 1,6-hydrolase | 1-(5-phospho-D-ribosyl)-5-[(5-phospho-D-ribosylamino)methylideneamino]imidazole-4-carboxamide(4-) ⇌ 1-(5-phosphoribosyl)-5'-AMP + H2O | intracellular | 3.5.4.19 | SMWW4_v1c15920 | -

Genes: SMWW4_v1c20950, SMWW4_v1c20960, SMWW4_v1c07880, SMWW4_v1c07870, SMWW4_v1c15990, SMWW4_v1c15980, SMWW4_v1c15960, SMWW4_v1c15970, SMWW4_v1c15940, SMWW4_v1c15920, SMWW4_v1c15930, SMWW4_v1c15950

Subsystem: Histidine metabolism